# Cardiolipin Biosynthesis CL(16:1(8Z)/20:4(5Z,8Z,11Z,14Z)/18:1(8Z)/18:1(8Z)) (SMP0283652)

Organism: Mus musculus
Category: Metabolite Pathway / Metabolic
Propagated by homology from SMP0209328

## Description
Cardiolipin (CL) is an important component of the inner mitochondrial membrane where it constitutes about 20% of the total lipid composition. It is essential for the optimal function of numerous enzymes that are involved in mitochondrial energy metabolism (Wikipedia). Cardiolipin biosynthesis occurs mainly in the mitochondria, but there also exists an alternative synthesis route for CDP-diacylglycerol that takes place in the endoplasmic reticulum. This second route may supplement this pathway. All membrane-localized enzymes are coloured dark green in the image. First, dihydroxyacetone phosphate (or glycerone phosphate) from glycolysis is used by the cytosolic enzyme glycerol-3-phosphate dehydrogenase [NAD(+)] to synthesize sn-glycerol 3-phosphate. Second, the mitochondrial outer membrane enzyme glycerol-3-phosphate acyltransferase esterifies an acyl-group to the sn-1 position of sn-glycerol 3-phosphate to form 1-acyl-sn-glycerol 3-phosphate (lysophosphatidic acid or LPA). Third, the enzyme 1-acyl-sn-glycerol-3-phosphate acyltransferase converts LPA into phosphatidic acid (PA or 1,2-diacyl-sn-glycerol 3-phosphate) by esterifying an acyl-group to the sn-2 position of the glycerol backbone. PA is then transferred to the inner mitochondrial membrane to continue cardiolipin synthesis. Fourth, magnesium-dependent phosphatidate cytidylyltransferase catalyzes the conversion of PA into CDP-diacylglycerol. Fifth, CDP-diacylglycerol--glycerol-3-phosphate 3-phosphatidyltransferase synthesizes phosphatidylglycerophosphate (PGP). Sixth, phosphatidylglycerophosphatase and protein-tyrosine phosphatase dephosphorylates PGP to form phosphatidylglycerol (PG). Last, cardiolipin synthase catalyzes the synthesis of cardiolipin by transferring a phosphatidyl group from a second CDP-diacylglycerol to PG. It requires a divalent metal cation cofactor.

## References
PMID 3027100, PMID 3755721, PMID 3015943, PMID 1721057, PMID 16682971, PMID 16141072